D-phenylglycine degradation in an organism or community that the file does not name
Subsystem of LPlantarum (Anna-cell/mimeco), a genome-scale metabolic model of an organism or community that the file does not name. It holds 6 reactions and 2 genes.

1. 4-hydroxybenzaldehyde:NAD+ oxidoreductase, EC 1.2.1.28
   H2O + NAD + p-Hydroxybenzaldehyde <=> 2 H+ + NADH + 4-Hydroxybenzoate  (cytosol)
   Genes: WP_003642338.1
   KEGG R01293; MetaNetX MNXR105209

2. Benzaldehyde:NAD+ oxidoreductase, EC 1.2.1.28
   H2O + NAD + Benzaldehyde <=> 2 H+ + NADH + Benzoate  (cytosol)
   KEGG R01419, R01486; MetaNetX MNXR96365

3. p-Methylbenzaldehyde:NADP+ oxidoreductase, EC 1.2.1.28
   H2O + NADP + p-Tolualdehyde <=> 2 H+ + NADPH + Toluate  (cytosol)
   Genes: WP_003642338.1 or WP_022638535.1
   KEGG R05289; MetaNetX MNXR109459

4. rxn03934, EC 1.2.1.28
   H2O + NADP + o-Tolualdehyde <=> 2 H+ + NADPH + o-Toluate  (cytosol)
   Genes: WP_003642338.1 or WP_022638535.1
   KEGG R05663; MetaNetX MNXR109745

5. rxn03935, EC 1.2.1.28
   H2O + NADP + m-Tolualdehyde <=> 2 H+ + NADPH + m-toluate  (cytosol)
   Genes: WP_003642338.1 or WP_022638535.1
   KEGG R05664; MetaNetX MNXR109746

6. 3-hydroxybenzaldehyde:NAD+ oxidoreductase, EC 1.2.1.28
   H2O + NAD + 3-Hydroxybenzaldehyde <=> 2 H+ + NADH + 3-Hydroxybenzoate  (cytosol)
   Genes: WP_003642338.1
   KEGG R07667; MetaNetX MNXR111262

Genes: WP_003642338.1, WP_022638535.1